AGORA 1.03 Comamonas testosteroni CNB-2: Vitamin B12 metabolism
Organism: Comamonas testosteroni CNB-2
35 reactions and 38 genes.

- ATP + Cobinamide + H+ <=> Adenosyl cobinamide + triphosphate(5-) in the cytosol. Cobinamide adenyltransferase (EC 2.5.1.17), encoded by g.2973.peg.1004.
- Adenosyl cobinamide + ATP => Adenosyl cobinamide phosphate + ADP + H+ in the cytosol. Adenosyl cobinamide kinase (EC 2.7.1.156), encoded by g.2973.peg.1161.
- Adenosyl cobinamide phosphate + GTP + H+ => Adenosine-GDP-cobinamide + Diphosphate in the cytosol. Adenosyl cobinamide phosphate guanyltransferase (EC 2.7.7.62), encoded by 688245.4.peg.2012.
- Adenosine-GDP-cobinamide + N1-(alpha-D-ribosyl)-5,6-dimethylbenzimidazole => Adenosylcobalamin + GMP + H+ in the cytosol. Adenosylcobalamin 5-phosphate synthase (EC 2.7.8.26), encoded by 688245.4.peg.763.
- Adenosyl cobinamide + GTP => Adenosyl cobinamide phosphate + GDP + H+ in the cytosol. Adenosyl cobinamide kinase (GTP), encoded by g.2973.peg.1161.
- cobalt-precorrin 6 + H+ + NADPH => cobalt-dihydro-precorrin 6 + NADP+ in the cytosol. precorrin-6A reductase (EC 1.3.1.54), encoded by 688245.4.peg.2042.
- 2 S-Adenosyl-L-methionine + cobalt-dihydro-precorrin 6 => 2 S-Adenosyl-L-homocysteine + CO2 + cobalt-precorrin 8 + H+ in the cytosol. precorrin-6Y C5,15-methyltransferase (decarboxylating) (EC 2.1.1.132), encoded by 688245.4.peg.2041.
- S-Adenosyl-L-methionine + Precorrin 1 <=> S-Adenosyl-L-homocysteine + dihydrosirohydrochlorin in the cytosol. S adenosyl L methionine precorrin 1 C methyltransferase, encoded by g.2973.peg.4308 or g.2973.peg.2325.
- S-Adenosyl-L-methionine + Uroporphyrinogen III <=> S-Adenosyl-L-homocysteine + H+ + Precorrin 1 in the cytosol. S adenosyl L methionine uroporphyrinogen III C methyltransferase, encoded by g.2973.peg.4308 or g.2973.peg.2325.
- S-Adenosyl-L-methionine + dihydrosirohydrochlorin => S-Adenosyl-L-homocysteine + H+ + Precorrin 3 A in the cytosol. precorrin-2 C20-methyltransferase (EC 2.1.1.130), encoded by g.2973.peg.1631.
- H+ + 0.5 O2 + Precorrin 3 A <=> Precorrin 3B in the cytosol. Cobalamin biosynthesis protein CobG, encoded by g.2973.peg.1922.
- S-Adenosyl-L-methionine + Precorrin 3B => S-Adenosyl-L-homocysteine + 3 H+ + Precorrin 4 in the cytosol. precorrin-3B C17-methyltransferase (EC 2.1.1.131), encoded by g.2973.peg.1464.
- S-Adenosyl-L-methionine + Precorrin 4 => S-Adenosyl-L-homocysteine + H+ + Precorrin 5 in the cytosol. precorrin-4 C11-methyltransferase (EC 2.1.1.133), encoded by g.2973.peg.1480.
- S-Adenosyl-L-methionine + H2O + Precorrin 5 => acetate + S-Adenosyl-L-homocysteine + H+ + Precorrin 6A in the cytosol. Precorrin 5 <=> Precorrin 6X (EC 2.1.1.152), encoded by g.2973.peg.1327.
- H+ + NADPH + Precorrin 6A => NADP+ + Precorrin 6B in the cytosol. precorrin-6A reductase (EC 1.3.1.54), encoded by g.2973.peg.1046.
- 2 S-Adenosyl-L-methionine + Precorrin 6B => 2 S-Adenosyl-L-homocysteine + CO2 + 2 H+ + Precorrin 8 in the cytosol. precorrin-6Y C5,15-methyltransferase (decarboxylating) (EC 2.1.1.132), encoded by g.2973.peg.1166 or g.2973.peg.1166.
- H+ + Precorrin 8 => Hydrogenobyrinate in the cytosol. precorrin-8X methylmutase (EC 5.4.99.61), encoded by g.2973.peg.1499.
- 2 ATP + 2 L-glutamine + H2O + Hydrogenobyrinate => 2 ADP + 2 L-glutamate(1-) + H+ + Hydrogenobyrinate a,c diamide + Diphosphate in the cytosol. Hydrogenobyrinate  <=> Hydrogenobyrinate a,c diamide, encoded by g.2973.peg.1061.
- ATP + Co2+ + H2O + Hydrogenobyrinate a,c diamide => ADP + Cob(II)yrinate a,c diamide + 3 H+ + phosphate in the cytosol. cobaltochelatase (EC 6.6.1.2), encoded by 688245.4.peg.2047 or 688245.4.peg.2048 or 688245.4.peg.2050 or 688245.4.peg.4024 or 688245.4.peg.4025.
- 2 Cob(II)yrinate a,c diamide + NADH => 2 Cob(I)yrinate a,c diamide + H+ + NAD+ in the cytosol. cob(II)yrinic acid a,c-diamide reductase, encoded by 688245.4.peg.157 or 688245.4.peg.2016.
- ATP + Cob(I)yrinate a,c diamide + H+ => Adenosyl cobyrinate diamide + triphosphate(5-) in the cytosol. cob(I)yrinic acid a,c-diamide adenosyltransferase (EC 2.5.1.17), encoded by 688245.4.peg.157 or 688245.4.peg.2016.
- Adenosyl cobyrinate diamide + 4 ATP + 4 L-glutamine + 4 H2O => adenosyl-cobyric acid + 4 ADP + 4 L-glutamate(1-) + 4 H+ + 4 phosphate in the cytosol. adenosylcobyric acid synthase (glutamine-hydrolysing) (EC 6.3.5.10), encoded by 688245.4.peg.2022.
- adenosyl-cobyric acid + 1-Aminopropan-2-ol + ATP => Adenosyl cobinamide + ADP + H+ + phosphate in the cytosol. adenosylcobinamide-phosphate synthase (EC 6.3.1.10), encoded by g.2973.peg.1189.
- adenosyl-cobyric acid + D-1-Aminopropan-2-ol O-phosphate + ATP => Adenosyl cobinamide phosphate + ADP + H+ + phosphate in the cytosol. adenosylcobinamide-phosphate synthase (EC 6.3.1.10), encoded by 688245.4.peg.2018.
- Co2+ + dihydrosirohydrochlorin => cobalt-precorrin 2 + 3 H+ in the cytosol. sirohydrochlorin cobaltochelatase (EC 4.99.1.3), encoded by 688245.4.peg.3046.
- S-Adenosyl-L-methionine + cobalt-precorrin 2 => S-Adenosyl-L-homocysteine + cobalt-precorrin 3 + H+ in the cytosol. precorrin-2 C20-methyltransferase (EC 2.1.1.151), encoded by 688245.4.peg.2044.
- S-Adenosyl-L-methionine + cobalt-precorrin 3 => S-Adenosyl-L-homocysteine + cobalt-precorrin 4 in the cytosol. precorrin-3B C17-methyltransferase (EC 2.1.1.131), encoded by 688245.4.peg.2043.
- S-Adenosyl-L-methionine + cobalt-precorrin 4 => S-Adenosyl-L-homocysteine + cobalt-precorrin 5 + H+ in the cytosol. precorrin-4 C11-methyltransferase (EC 2.1.1.133), encoded by 688245.4.peg.2039.
- cobalt-precorrin 5 + H2O => acetaldehyde + Cobalt-precorrin-5b + H+ in the cytosol. Precorrin-5 C1-methyltransferase, step 1, encoded by g.2973.peg.3387.
- cobalt-precorrin 8 <=> Cobyrinate in the cytosol. precorrin-8X methylmutase (EC 5.4.99.60), encoded by 688245.4.peg.2045.
- 2 ATP + Cobyrinate + 2 L-glutamine + H2O => 2 ADP + Cob(II)yrinate a,c diamide + 2 L-glutamate(1-) + H+ + Diphosphate in the cytosol. Cob(II)yrinate a,c-diamide synthase (glutamine-hydrolysing), encoded by 688245.4.peg.2011.
- 2 S-Adenosyl-L-methionine + Coproporphyrinogen III => 2 CO2 + 2 5-Deoxyadenosine + 2 L-methionine + Protoporphyrinogen IX in the cytosol. Oxygen Independent coproporphyrinogen-III oxidase (EC 1.3.98.3, 1.3.99.22), encoded by g.2973.peg.1110.
- N1-(5-Phospho-alpha-D-ribosyl)-5,6-dimethylbenzimidazole + H2O => phosphate + N1-(alpha-D-ribosyl)-5,6-dimethylbenzimidazole in the cytosol. alpha-ribazole 5-phosphate phosphatase (EC 3.1.3.73), encoded by g.2973.peg.4352.
- Co2+ + sirohydrochlorin => cobalt-precorrin 2 + H+ in the cytosol. sirohydrochlorin cobaltochelatase, irreversible, encoded by g.2973.peg.2999.
- H+ + L-Threonine O-3-phosphate => D-1-Aminopropan-2-ol O-phosphate + CO2 in the cytosol. threonine-phosphate decarboxylase, encoded by g.2973.peg.1623.